1111729.3 (emmamglass/ProbioticsAndWomensHealth): Tryptophan metabolism
Organism: Corynebacterium sputi DSM 45148
8 reactions and 13 genes.
The model file names no subsystems; reactions are grouped by the subsystem or pathway that their identifiers have in BiGG, VMH, KEGG or MetaCyc, so a group may be only a fragment of its pathway.
The model names genes by KEGG entries, such as cad:Curi_c17470. These are probably homologs, not this organism's own genes.

1. Indole Acetamide Hydrolase (rxn38702_c), EC 3.5.1.4
   Indole-3-acetamide + H2O → Indoleacetate + NH3  (cytosol)
   Genes: cad:Curi_c17470 or cgy:CGLY_01545 or lagg:B0E33_10030 or cxe:FOB82_04975 or cgy:CGLY_10910 or tcu:Tcur_1781

2. 2-Aminomuconate Aminohydrolase (rxn02743_c), EC 3.5.99.5
   o-Aminomuconate + H2O → NH3 + 4-Oxalocrotonate  (cytosol)
   Genes: sufl:FIL70_14010

3. 2-Oxoadipate Dehydrogenase Complex (rxn33618_c), EC 1.2.4.2, 1.8.1.4, 2.3.1.61
   NAD + CoA + 2-Oxoadipate ⇌ NADH + CO2 + Glutaryl-CoA  (cytosol)
   Genes: cgl:NCgl1084

4. Hydorogen-peroxide:hydrogen-peroxide oxidoreductase (rxn11962_c), EC 1.11.1.21, 1.11.1.6
   2 3-Hydroxyanthranilate + 4 O2 → 2 O2- + Cinnavalininate + 2 H2O2 + 2 H+  (cytosol)
   Genes: mfz:AOB57_009725 or cgy:CGLY_04615 or cxe:FOB82_06460

5. L-tryptophan:oxygen 2,3-oxidoreductase (decyclizing) (rxn00478_c), EC 1.13.11.11, 1.13.11.52
   O2 + L-Tryptophan → N-Formylkynurenine  (cytosol)
   Genes: salb:XNR_5880

6. Arylformamidase (rxn34212_c), EC 3.5.1.9
   H2O + N-Formylkynurenine ⇌ L-Kynurenine + Formate + H+  (cytosol)
   Genes: src:M271_46290

7. Aryl-formylamine amidohydrolase (rxn03362_c), EC 3.5.1.9
   5-Hydroxy-N-formylkynurenine + H2O ⇌ 5-Hydroxykynurenine + Formate + H+  (cytosol)
   Genes: src:M271_46290

8. N-Formylanthranilate amidohydrolase (rxn00729_c), EC 3.5.1.9
   Formylanthranilate + H2O ⇌ Formate + H+ + Anthranilate  (cytosol)
   Genes: src:M271_46290

Genes: cad:Curi_c17470, cgy:CGLY_01545, lagg:B0E33_10030, cxe:FOB82_04975, cgy:CGLY_10910, tcu:Tcur_1781, sufl:FIL70_14010, cgl:NCgl1084, mfz:AOB57_009725, cgy:CGLY_04615, cxe:FOB82_06460, salb:XNR_5880, src:M271_46290